AGORA 1.03 Neisseria elongata subsp. glycolytica ATCC 29315: Valine, leucine, and isoleucine metabolism
Organism: Neisseria elongata subsp. glycolytica ATCC 29315
25 reactions and 15 genes.

- (R)-2,3-Dihydroxy-3-methylbutanoate → 3-methyl-2-oxobutanoate + H2O in the cytosol. dihydroxy-acid dehydratase (2,3-dihydroxy-3-methylbutanoate) (EC 4.2.1.9), encoded by 546263.3.peg.1331.
- 3-Carboxy-3-hydroxy-4-methylpentanoate + CoA + H+ ⇌ 3-methyl-2-oxobutanoate + Acetyl-CoA + H2O in the cytosol. 3-methyl-2-oxobutanoate synthase, encoded by 546263.3.peg.1669.
- 3-methyl-2-oxobutanoate + CoA + NAD+ → CO2 + isobutyryl-CoA(4-) + NADH in the cytosol. 2-oxoisovalerate dehydrogenase (acylating; 3-methyl-2-oxobutanoate) (EC 1.2.1.25), no gene assigned.
- 2 isobutyryl-CoA(4-) + O2 → 2 2-Methylprop-2-enoyl-CoA + 2 H2O in the cytosol. acyl-CoA dehydrogenase (Isobutiryl-CoA) (EC 1.3.99.2), encoded by g.2182.peg.1918.
- 2-Oxoglutarate + L-valine ⇌ 3-methyl-2-oxobutanoate + L-glutamate(1-) in the cytosol. Valine Transaminase (EC 2.6.1.42, 2.6.1.6), encoded by 546263.3.peg.1028.
- 2-Oxoglutarate + L-isoleucine ⇌ 3-methyl-2-oxopentanoate + L-glutamate(1-) in the cytosol. Isoleucine Transaminase (EC 2.6.1.42), encoded by 546263.3.peg.1028.
- 3-methyl-2-oxopentanoate + CoA + NAD+ → 2-methylbutanoyl-CoA(4-) + CO2 + NADH in the cytosol. 2-oxoisovalerate dehydrogenase (acylating; 3-methyl-2-oxopentanoate) (EC 1.2.1, 1.2.1.25), encoded by unknown gene.
- 2 2-methylbutanoyl-CoA(4-) + O2 → 2 2-methylcrotonoyl-CoA(4-) + 2 H2O in the cytosol. (S)-2-methylbutanoyl-CoA:oxygen 2,3-oxidoreductase (EC 1.3.99.2), encoded by g.2182.peg.1918.
- 2-Oxoglutarate + L-leucine ⇌ 4-methyl-2-oxopentanoate + L-glutamate(1-) in the cytosol. Leucine Transaminase (EC 2.6.1.42, 2.6.1.6, 2.6.1.67), encoded by 546263.3.peg.1028.
- 4-methyl-2-oxopentanoate + CoA + NAD+ ⇌ CO2 + Isovaleryl-CoA + NADH in the cytosol. 2-oxoisovalerate dehydrogenase (acylating; 4-methyl-2-oxopentaoate) (EC 1.2.1, 1.2.1.25), encoded by unknown gene.
- 3-Carboxy-2-hydroxy-4-methylpentanoate + NAD+ ⇌ 3-Carboxy-4-methyl-2-oxopentanoate + H+ + NADH in the cytosol. 3-isopropylmalate dehydrogenase (EC 1.1.1.85), encoded by 546263.3.peg.1334.
- 3-Carboxy-4-methyl-2-oxopentanoate + H+ → 4-methyl-2-oxopentanoate + CO2 in the cytosol. 2-Oxo-4-methyl-3-carboxypentanoate decarboxylation (EC 1.1.1.85), encoded by g.2182.peg.899.
- 3-Carboxy-2-hydroxy-4-methylpentanoate ⇌ 2-Isopropylmaleate + H2O in the cytosol. 3-isopropylmalate dehydratase (EC 4.2.1.33), encoded by 546263.3.peg.1342 or 546263.3.peg.926.
- 2-Isopropylmaleate + H2O ⇌ 3-Carboxy-3-hydroxy-4-methylpentanoate in the cytosol. 2-isopropylmalate hydratase (EC 4.2.1.33), encoded by g.2182.peg.403 or g.2182.peg.2520 or (g.2182.peg.2520 and g.2182.peg.403).
- (R)-2,3-Dihydroxy-3-methylbutanoate + NADP+ ⇌ (S)-2-Acetolactate + H+ + NADPH in the cytosol. ketol-acid reductoisomerase (2,3-dihydroxy-3-methylbutanoate) (EC 1.1.1.383, 1.1.1.86), encoded by 546263.3.peg.1254.
- (S)-2-Acetolactate + Thiamine diphosphate ⇌ Hydroxy ethyl Thiamin diphosphate + pyruvate in the cytosol. 2-Acetolactate pyruvate-lyase (carboxylating) (EC 2.2.1.6), encoded by 546263.3.peg.1256 or 546263.3.peg.1257.
- 2-Oxobutanoate + Hydroxy ethyl Thiamin diphosphate ⇌ (S)-2-Aceto-2-hydroxybutanoate + Thiamine diphosphate in the cytosol. (S)-2-Aceto-2-hydroxybutanoate pyruvate-lyase (carboxylating), encoded by 546263.3.peg.1256 or 546263.3.peg.1257.
- (S)-2-Aceto-2-hydroxybutanoate ⇌ (R)-3-Hydroxy-3-methyl-2-oxopentanoate in the cytosol. (S)-2-Aceto-2-hydroxybutanoate isomerase, encoded by g.2182.peg.281 or g.2182.peg.281.
- (R)-2,3-Dihydroxy-3-methylpentanoate + NADP+ ⇌ (R)-3-Hydroxy-3-methyl-2-oxopentanoate + H+ + NADPH in the cytosol. (R)-2,3-Dihydroxy-3-methylpentanoate:NADP+ oxidoreductase, encoded by g.2182.peg.281 or g.2182.peg.281.
- (S)-2-Aceto-2-hydroxybutanoate + H+ + NADPH ⇌ (R)-2,3-Dihydroxy-3-methylpentanoate + NADP+ in the cytosol. ketol-acid reductoisomerase (2-Acetolactate) (EC 1.1.1.86), encoded by 546263.3.peg.1254.
- (R)-2,3-Dihydroxy-3-methylpentanoate → 3-methyl-2-oxopentanoate + H2O in the cytosol. Dihydroxy-acid dehydratase (2,3-dihydroxy-3-methylpentanoate) (EC 4.2.1.9), encoded by 546263.3.peg.1331.
- H+ + pyruvate + Thiamine diphosphate → CO2 + Hydroxy ethyl Thiamin diphosphate in the cytosol. pyruvatethiamin diphosphate acetaldehydetransferase, encoded by 546263.3.peg.1256 or 546263.3.peg.1257.
- S-Acetyldihydrolipoamide + Thiamine diphosphate → Hydroxy ethyl Thiamin diphosphate + lipoamide in the cytosol. Lipoamide synthase, encoded by g.2182.peg.2633.
- (S)-2-Acetolactate ⇌ 2-Oxo-3-hydroxyisovalerate in the cytosol. (S)-2-Acetolactate isomerase, encoded by g.2182.peg.281.
- (R)-2,3-Dihydroxy-3-methylbutanoate + NADP+ ⇌ 2-Oxo-3-hydroxyisovalerate + H+ + NADPH in the cytosol. ketol-acid reductoisomerase (2,3-dihydroxy-3-methylbutanoate), encoded by 546263.3.peg.1254.